Pathway: Biosynthesis of amino acids - Vibrio parahaemolyticus BB22OP
KEGG pathway vpb01230
Organism: Vibrio parahaemolyticus BB22OP (Prokaryotes > Bacteria > other Gammaproteobacteria > Vibrio)
The steps and any description are KEGG's general ones. This genome's genes are matched to them by orthology.
Class: Pathway map

[Valine/isoleucine biosynthesis, pyruvate => valine / 2-oxobutanoate => isoleucine (module M00019, complete in this genome)]
1. Pyruvate => (S)-2-Acetolactate. (S)-2-Acetolactate + CO2 <=> 2 Pyruvate (R00226, EC 2.2.1.6). Catalysed by acetolactate synthase I/II/III large subunit: VPBB_0360, VPBB_2907; acetolactate synthase I/III small subunit: VPBB_0361; acetolactate synthase II small subunit: VPBB_2908.
2. (S)-2-Acetolactate <=> 3-Hydroxy-3-methyl-2-oxobutanoic acid (R05071, EC 1.1.1.86). Catalysed by ketol-acid reductoisomerase: VPBB_0035.
3. 3-Hydroxy-3-methyl-2-oxobutanoic acid => (R)-2,3-Dihydroxy-3-methylbutanoate. (R)-2,3-Dihydroxy-3-methylbutanoate + NADP+ <=> 3-Hydroxy-3-methyl-2-oxobutanoic acid + NADPH + H+ (R04440, EC 1.1.1.86). Catalysed by ketol-acid reductoisomerase: VPBB_0035.
Alternative to steps 2-3: (S)-2-Acetolactate => (R)-2,3-Dihydroxy-3-methylbutanoate. (R)-2,3-Dihydroxy-3-methylbutanoate + NADP+ <=> (S)-2-Acetolactate + NADPH + H+ (R04439, EC 1.1.1.86). Catalysed by ketol-acid reductoisomerase: VPBB_0035.
4. (R)-2,3-Dihydroxy-3-methylbutanoate => 3-Methyl-2-oxobutanoic acid. (R)-2,3-Dihydroxy-3-methylbutanoate <=> 3-Methyl-2-oxobutanoic acid + H2O (R04441, EC 4.2.1.9). Catalysed by dihydroxy-acid dehydratase: VPBB_2910.
5. 3-Methyl-2-oxobutanoic acid <=> L-Valine. L-Valine + 2-Oxoglutarate <=> 3-Methyl-2-oxobutanoic acid + L-Glutamate (R01214, EC 2.6.1.42). Catalysed by branched-chain amino acid aminotransferase: VPBB_2909.
6. New starting compound: 2-Oxobutanoate => (S)-2-Aceto-2-hydroxybutanoate. Pyruvate + 2-Oxobutanoate <=> (S)-2-Aceto-2-hydroxybutanoate + CO2 (R08648, EC 2.2.1.6). Catalysed by acetolactate synthase I/II/III large subunit: VPBB_0360, VPBB_2907; acetolactate synthase I/III small subunit: VPBB_0361; acetolactate synthase II small subunit: VPBB_2908.
7. (S)-2-Aceto-2-hydroxybutanoate <=> (R)-3-Hydroxy-3-methyl-2-oxopentanoate (R05069, EC 1.1.1.86). Catalysed by ketol-acid reductoisomerase: VPBB_0035.
8. (R)-3-Hydroxy-3-methyl-2-oxopentanoate => (R)-2,3-Dihydroxy-3-methylpentanoate. (R)-2,3-Dihydroxy-3-methylpentanoate + NADP+ <=> (R)-3-Hydroxy-3-methyl-2-oxopentanoate + NADPH + H+ (R05068, EC 1.1.1.86). Catalysed by ketol-acid reductoisomerase: VPBB_0035.
9. (R)-2,3-Dihydroxy-3-methylpentanoate => (S)-3-Methyl-2-oxopentanoic acid. (R)-2,3-Dihydroxy-3-methylpentanoate <=> (S)-3-Methyl-2-oxopentanoic acid + H2O (R05070, EC 4.2.1.9). Catalysed by dihydroxy-acid dehydratase: VPBB_2910.
10. (S)-3-Methyl-2-oxopentanoic acid <=> L-Isoleucine. L-Isoleucine + 2-Oxoglutarate <=> (S)-3-Methyl-2-oxopentanoic acid + L-Glutamate (R02199, EC 2.6.1.42). Catalysed by branched-chain amino acid aminotransferase: VPBB_2909.

[Lysine biosynthesis, succinyl-DAP pathway, aspartate => lysine (module M00016, complete in this genome)]
1. L-Aspartate => 4-Phospho-L-aspartate. ATP + L-Aspartate <=> ADP + 4-Phospho-L-aspartate (R00480, EC 2.7.2.4). Catalysed by aspartate kinase: VPBB_1578, VPBB_2371, VPBB_2536; bifunctional aspartokinase / homoserine dehydrogenase 1: VPBB_0472; bifunctional aspartokinase / homoserine dehydrogenase 2: VPBB_2621.
2. 4-Phospho-L-aspartate => L-Aspartate 4-semialdehyde. L-Aspartate 4-semialdehyde + Orthophosphate + NADP+ <=> 4-Phospho-L-aspartate + NADPH + H+ (R02291, EC 1.2.1.11). Catalysed by aspartate-semialdehyde dehydrogenase: VPBB_1959, VPBB_2011.
3. L-Aspartate 4-semialdehyde => (2S,4S)-4-Hydroxy-2,3,4,5-tetrahydrodipicolinate. L-Aspartate 4-semialdehyde + Pyruvate <=> (2S,4S)-4-Hydroxy-2,3,4,5-tetrahydrodipicolinate + H2O (R10147, EC 4.3.3.7). Catalysed by 4-hydroxy-tetrahydrodipicolinate synthase: VPBB_2089.
4. (2S,4S)-4-Hydroxy-2,3,4,5-tetrahydrodipicolinate => 2,3,4,5-Tetrahydrodipicolinate. 2,3,4,5-Tetrahydrodipicolinate + NAD+ + H2O <=> (2S,4S)-4-Hydroxy-2,3,4,5-tetrahydrodipicolinate + NADH + H+ (R04198, EC 1.17.1.8). Catalysed by 4-hydroxy-tetrahydrodipicolinate reductase: VPBB_0449. Alternatively: 2,3,4,5-Tetrahydrodipicolinate + NADP+ + H2O <=> (2S,4S)-4-Hydroxy-2,3,4,5-tetrahydrodipicolinate + NADPH + H+ (R04199, EC 1.17.1.8). Catalysed by 4-hydroxy-tetrahydrodipicolinate reductase: VPBB_0449.
5. 2,3,4,5-Tetrahydrodipicolinate => N-Succinyl-2-L-amino-6-oxoheptanedioate. Succinyl-CoA + 2,3,4,5-Tetrahydrodipicolinate + H2O <=> CoA + N-Succinyl-2-L-amino-6-oxoheptanedioate (R04365, EC 2.3.1.117). Catalysed by 2,3,4,5-tetrahydropyridine-2,6-dicarboxylate N-succinyltransferase: VPBB_2209.
6. N-Succinyl-2-L-amino-6-oxoheptanedioate => N-Succinyl-LL-2,6-diaminoheptanedioate. N-Succinyl-LL-2,6-diaminoheptanedioate + 2-Oxoglutarate <=> N-Succinyl-2-L-amino-6-oxoheptanedioate + L-Glutamate (R04475, EC 2.6.1.17). Catalysed by acetylornithine/N-succinyldiaminopimelate aminotransferase: VPBB_2651.
7. N-Succinyl-LL-2,6-diaminoheptanedioate => LL-2,6-Diaminoheptanedioate. N-Succinyl-LL-2,6-diaminoheptanedioate + H2O <=> Succinate + LL-2,6-Diaminoheptanedioate (R02734, EC 3.5.1.18). Catalysed by succinyl-diaminopimelate desuccinylase: VPBB_2085.
8. LL-2,6-Diaminoheptanedioate <=> meso-2,6-Diaminoheptanedioate (R02735, EC 5.1.1.7). Catalysed by diaminopimelate epimerase: VPBB_2820.
9. meso-2,6-Diaminoheptanedioate => L-Lysine. meso-2,6-Diaminoheptanedioate <=> L-Lysine + CO2 (R00451, EC 4.1.1.20). Catalysed by diaminopimelate decarboxylase: VPBB_2821, VPBB_A1526.

[Methionine biosynthesis, aspartate => homoserine => methionine (module M00017, complete in this genome)]
1. L-Aspartate => 4-Phospho-L-aspartate. Reaction R00480 (VPBB_1578, VPBB_2371, VPBB_2536, VPBB_0472, VPBB_2621), as in step 1 of module M00016.
2. 4-Phospho-L-aspartate => L-Aspartate 4-semialdehyde. Reaction R02291 (VPBB_1959, VPBB_2011), as in step 2 of module M00016.
3. L-Aspartate 4-semialdehyde => L-Homoserine. L-Homoserine + NAD+ <=> L-Aspartate 4-semialdehyde + NADH + H+ (R01773, EC 1.1.1.3). Catalysed by bifunctional aspartokinase / homoserine dehydrogenase 1: VPBB_0472; bifunctional aspartokinase / homoserine dehydrogenase 2: VPBB_2621. Alternatively: L-Homoserine + NADP+ <=> L-Aspartate 4-semialdehyde + NADPH + H+ (R01775, EC 1.1.1.3). Catalysed by bifunctional aspartokinase / homoserine dehydrogenase 1: VPBB_0472; bifunctional aspartokinase / homoserine dehydrogenase 2: VPBB_2621.
4. L-Homoserine => O-Succinyl-L-homoserine. Succinyl-CoA + L-Homoserine <=> CoA + O-Succinyl-L-homoserine (R01777, EC 2.3.1.46). Catalysed by homoserine O-succinyltransferase/O-acetyltransferase: VPBB_1609.
5. O-Succinyl-L-homoserine => L-Cystathionine. O-Succinyl-L-homoserine + L-Cysteine <=> L-Cystathionine + Succinate (R03260, EC 2.5.1.48). Catalysed by cystathionine gamma-synthase: VPBB_2622.
6. From the product of step 3: L-Homoserine => O-Phospho-L-homoserine. ATP + L-Homoserine <=> ADP + O-Phospho-L-homoserine (R01771, EC 2.7.1.39). Catalysed by homoserine kinase: VPBB_0473; homoserine kinase type II: VPBB_1703.
7. O-Phospho-L-homoserine => L-Cystathionine. Reaction R13363. No gene is listed for this step.
8. L-Cystathionine => L-Homocysteine. L-Cystathionine + H2O <=> L-Homocysteine + Ammonia + Pyruvate (R01286, EC 4.4.1.13). Catalysed by cysteine-S-conjugate beta-lyase: VPBB_1108.
9. L-Homocysteine => L-Methionine. 5-Methyltetrahydrofolate + L-Homocysteine <=> Tetrahydrofolate + L-Methionine (R00946, EC 2.1.1.13). Catalysed by 5-methyltetrahydrofolate--homocysteine methyltransferase: VPBB_2537. Alternatively: 5-Methyltetrahydropteroyltri-L-glutamate + L-Homocysteine <=> Tetrahydropteroyltri-L-glutamate + L-Methionine (R04405, EC 2.1.1.14). Catalysed by 5-methyltetrahydropteroyltriglutamate--homocysteine methyltransferase: VPBB_1813, VPBB_1828.

[Histidine biosynthesis, PRPP => histidine (module M00026, complete in this genome)]
1. 5-Phospho-alpha-D-ribose 1-diphosphate => 1-(5-Phospho-D-ribosyl)-ATP. 1-(5-Phospho-D-ribosyl)-ATP + Diphosphate <=> ATP + 5-Phospho-alpha-D-ribose 1-diphosphate (R01071, EC 2.4.2.17). Catalysed by ATP phosphoribosyltransferase: VPBB_1064.
2. 1-(5-Phospho-D-ribosyl)-ATP => Phosphoribosyl-AMP. 1-(5-Phospho-D-ribosyl)-ATP + H2O <=> Phosphoribosyl-AMP + Diphosphate (R04035, EC 3.6.1.31). Catalysed by phosphoribosyl-AMP cyclohydrolase / phosphoribosyl-ATP pyrophosphohydrolase: VPBB_1071.
3. Phosphoribosyl-AMP => 5-(5-Phospho-D-ribosylaminoformimino)-1-(5-phosphoribosyl)-imidazole-4-carboxamide. Phosphoribosyl-AMP + H2O <=> 5-(5-Phospho-D-ribosylaminoformimino)-1-(5-phosphoribosyl)-imidazole-4-carboxamide (R04037, EC 3.5.4.19). Catalysed by phosphoribosyl-AMP cyclohydrolase / phosphoribosyl-ATP pyrophosphohydrolase: VPBB_1071.
4. 5-(5-Phospho-D-ribosylaminoformimino)-1-(5-phosphoribosyl)-imidazole-4-carboxamide <=> N-(5'-Phospho-D-1'-ribulosylformimino)-5-amino-1-(5''-phospho-D-ribosyl)-4-imidazolecarboxamide (R04640, EC 5.3.1.16). Catalysed by phosphoribosylformimino-5-aminoimidazole carboxamide ribotide isomerase: VPBB_1069.
5. N-(5'-Phospho-D-1'-ribulosylformimino)-5-amino-1-(5''-phospho-D-ribosyl)-4-imidazolecarboxamide => D-erythro-1-(Imidazol-4-yl)glycerol 3-phosphate. N-(5'-Phospho-D-1'-ribulosylformimino)-5-amino-1-(5''-phospho-D-ribosyl)-4-imidazolecarboxamide + L-Glutamine <=> D-erythro-1-(Imidazol-4-yl)glycerol 3-phosphate + 1-(5'-Phosphoribosyl)-5-amino-4-imidazolecarboxamide + L-Glutamate (R04558, EC 4.3.2.10). Catalysed by imidazole glycerol-phosphate synthase subunit HisF: VPBB_1070; imidazole glycerol-phosphate synthase subunit HisH: VPBB_1068.
6. D-erythro-1-(Imidazol-4-yl)glycerol 3-phosphate => 3-(Imidazol-4-yl)-2-oxopropyl phosphate. D-erythro-1-(Imidazol-4-yl)glycerol 3-phosphate <=> 3-(Imidazol-4-yl)-2-oxopropyl phosphate + H2O (R03457, EC 4.2.1.19). Catalysed by imidazoleglycerol-phosphate dehydratase / histidinol-phosphatase: VPBB_1067.
7. 3-(Imidazol-4-yl)-2-oxopropyl phosphate => L-Histidinol phosphate. L-Histidinol phosphate + 2-Oxoglutarate <=> 3-(Imidazol-4-yl)-2-oxopropyl phosphate + L-Glutamate (R03243, EC 2.6.1.9). Catalysed by histidinol-phosphate aminotransferase: VPBB_1066.
8. L-Histidinol phosphate => L-Histidinol. L-Histidinol phosphate + H2O <=> L-Histidinol + Orthophosphate (R03013, EC 3.1.3.15). Catalysed by imidazoleglycerol-phosphate dehydratase / histidinol-phosphatase: VPBB_1067.
9. L-Histidinol => L-Histidinal. L-Histidinol + NAD+ <=> L-Histidinal + NADH + H+ (R03012, EC 1.1.1.23). Catalysed by histidinol dehydrogenase: VPBB_1065.
10. L-Histidinal => L-Histidine. L-Histidinal + H2O + NAD+ <=> L-Histidine + NADH + H+ (R01163, EC 1.1.1.23). Catalysed by histidinol dehydrogenase: VPBB_1065.

[Shikimate pathway, phosphoenolpyruvate + erythrose-4P => chorismate (module M00022, complete in this genome)]
1. Phosphoenolpyruvate + D-Erythrose 4-phosphate => 2-Dehydro-3-deoxy-D-arabino-heptonate 7-phosphate. Phosphoenolpyruvate + D-Erythrose 4-phosphate + H2O <=> 2-Dehydro-3-deoxy-D-arabino-heptonate 7-phosphate + Orthophosphate (R01826, EC 2.5.1.54). Catalysed by 3-deoxy-7-phosphoheptulonate synthase: VPBB_0520, VPBB_1476, VPBB_A1085.
2. 2-Dehydro-3-deoxy-D-arabino-heptonate 7-phosphate => 3-Dehydroquinate. 2-Dehydro-3-deoxy-D-arabino-heptonate 7-phosphate <=> 3-Dehydroquinate + Orthophosphate (R03083, EC 4.2.3.4). Catalysed by 3-dehydroquinate synthase: VPBB_2602.
3. 3-Dehydroquinate => 3-Dehydroshikimate. 3-Dehydroquinate <=> 3-Dehydroshikimate + H2O (R03084, EC 4.2.1.10). Catalysed by 3-dehydroquinate dehydratase II: VPBB_2728.
4. 3-Dehydroshikimate => Shikimate. Shikimate + NADP+ <=> 3-Dehydroshikimate + NADPH + H+ (R02413, EC 1.1.1.25). Catalysed by shikimate dehydrogenase: VPBB_2865.
5. Shikimate => Shikimate 3-phosphate. ATP + Shikimate <=> ADP + Shikimate 3-phosphate (R02412, EC 2.7.1.71). Catalysed by shikimate kinase: VPBB_2603.
6. Shikimate 3-phosphate => 5-O-(1-Carboxyvinyl)-3-phosphoshikimate. Phosphoenolpyruvate + Shikimate 3-phosphate <=> Orthophosphate + 5-O-(1-Carboxyvinyl)-3-phosphoshikimate (R03460, EC 2.5.1.19). Catalysed by 3-phosphoshikimate 1-carboxyvinyltransferase: VPBB_0971.
7. 5-O-(1-Carboxyvinyl)-3-phosphoshikimate => Chorismate. 5-O-(1-Carboxyvinyl)-3-phosphoshikimate <=> Chorismate + Orthophosphate (R01714, EC 4.2.3.5). Catalysed by chorismate synthase: VPBB_2020.

[Tryptophan biosynthesis, chorismate => tryptophan (module M00023, complete in this genome)]
1. Chorismate => Anthranilate. Chorismate + Ammonia <=> Anthranilate + Pyruvate + H2O (R00985, EC 4.1.3.27). Catalysed by anthranilate synthase component I: VPBB_1797; anthranilate synthase component II: VPBB_1798. Alternatively: Chorismate + L-Glutamine <=> Anthranilate + Pyruvate + L-Glutamate (R00986, EC 4.1.3.27). Catalysed by anthranilate synthase component I: VPBB_1797; anthranilate synthase component II: VPBB_1798.
2. Anthranilate => N-(5-Phospho-D-ribosyl)anthranilate. N-(5-Phospho-D-ribosyl)anthranilate + Diphosphate <=> Anthranilate + 5-Phospho-alpha-D-ribose 1-diphosphate (R01073, EC 2.4.2.18). Catalysed by anthranilate phosphoribosyltransferase: VPBB_1799.
3. N-(5-Phospho-D-ribosyl)anthranilate <=> 1-(2-Carboxyphenylamino)-1-deoxy-D-ribulose 5-phosphate (R03509, EC 5.3.1.24). Catalysed by indole-3-glycerol phosphate synthase / phosphoribosylanthranilate isomerase: VPBB_1800.
4. 1-(2-Carboxyphenylamino)-1-deoxy-D-ribulose 5-phosphate => Indoleglycerol phosphate. 1-(2-Carboxyphenylamino)-1-deoxy-D-ribulose 5-phosphate <=> Indoleglycerol phosphate + CO2 + H2O (R03508, EC 4.1.1.48). Catalysed by indole-3-glycerol phosphate synthase / phosphoribosylanthranilate isomerase: VPBB_1800.
5. Indoleglycerol phosphate => L-Tryptophan. L-Serine + Indoleglycerol phosphate <=> L-Tryptophan + D-Glyceraldehyde 3-phosphate + H2O (R02722, EC 4.2.1.20). Catalysed by tryptophan synthase alpha chain: VPBB_1802; tryptophan synthase beta chain: VPBB_1801, VPBB_A0534.

[Glycolysis, core module involving three-carbon compounds (module M00002, complete in this genome)]
1. Glycerone phosphate <=> D-Glyceraldehyde 3-phosphate. D-Glyceraldehyde 3-phosphate <=> Glycerone phosphate (R01015, EC 5.3.1.1). Catalysed by triosephosphate isomerase (TIM): VPBB_0251.
2. D-Glyceraldehyde 3-phosphate <=> 3-Phospho-D-glyceroyl phosphate. D-Glyceraldehyde 3-phosphate + Orthophosphate + NAD+ <=> 3-Phospho-D-glyceroyl phosphate + NADH + H+ (R01061, EC 1.2.1.12). Catalysed by glyceraldehyde 3-phosphate dehydrogenase (phosphorylating): VPBB_A1130.
3. 3-Phospho-D-glyceroyl phosphate <=> 3-Phospho-D-glycerate. ATP + 3-Phospho-D-glycerate <=> ADP + 3-Phospho-D-glyceroyl phosphate (R01512, EC 2.7.2.3). Catalysed by phosphoglycerate kinase: VPBB_2420.
4. 3-Phospho-D-glycerate <=> 2-Phospho-D-glycerate. 2-Phospho-D-glycerate <=> 3-Phospho-D-glycerate (R01518, EC 5.4.2.12). Catalysed by 2,3-bisphosphoglycerate-independent phosphoglycerate mutase: VPBB_2679.
5. 2-Phospho-D-glycerate <=> Phosphoenolpyruvate. 2-Phospho-D-glycerate <=> Phosphoenolpyruvate + H2O (R00658, EC 4.2.1.11). Catalysed by enolase 1/2/3: VPBB_2385.
6. Phosphoenolpyruvate => Pyruvate. ATP + Pyruvate <=> ADP + Phosphoenolpyruvate (R00200, EC 2.7.1.40). Catalysed by pyruvate kinase: VPBB_0364, VPBB_1875, VPBB_A0770.

[Ornithine biosynthesis, glutamate => ornithine (module M00028, complete in this genome)]
1. L-Glutamate => N-Acetyl-L-glutamate. Acetyl-CoA + L-Glutamate <=> CoA + N-Acetyl-L-glutamate (R00259, EC 2.3.1.1). Catalysed by argininosuccinate lyase / amino-acid N-acetyltransferase: VPBB_2613; amino-acid N-acetyltransferase: VPBB_2200.
2. N-Acetyl-L-glutamate => N-Acetyl-L-glutamate 5-phosphate. ATP + N-Acetyl-L-glutamate <=> ADP + N-Acetyl-L-glutamate 5-phosphate (R02649, EC 2.7.2.8). Catalysed by acetylglutamate kinase: VPBB_2615.
3. N-Acetyl-L-glutamate 5-phosphate => N-Acetyl-L-glutamate 5-semialdehyde. N-Acetyl-L-glutamate 5-semialdehyde + Orthophosphate + NADP+ <=> N-Acetyl-L-glutamate 5-phosphate + NADPH + H+ (R03443, EC 1.2.1.38). Catalysed by N-acetyl-gamma-glutamyl-phosphate reductase: VPBB_2616.
4. N-Acetyl-L-glutamate 5-semialdehyde => N-Acetylornithine. N-Acetylornithine + 2-Oxoglutarate <=> N-Acetyl-L-glutamate 5-semialdehyde + L-Glutamate (R02283, EC 2.6.1.11). Catalysed by acetylornithine/N-succinyldiaminopimelate aminotransferase: VPBB_2651.
5. N-Acetylornithine => L-Ornithine. N-Acetylornithine + H2O <=> Acetate + L-Ornithine (R00669, EC 3.5.1.16). Catalysed by acetylornithine deacetylase: VPBB_2617.

[Pentose phosphate pathway, non-oxidative phase, fructose-6P => ribose-5P (module M00007, complete in this genome)]
1. D-Fructose 6-phosphate + D-Glyceraldehyde 3-phosphate <=> D-Erythrose 4-phosphate + D-Xylulose 5-phosphate (R01067, EC 2.2.1.1). Catalysed by transketolase: VPBB_2425, VPBB_A1082.
2. D-Erythrose 4-phosphate + D-Fructose 6-phosphate <=> Sedoheptulose 7-phosphate + D-Glyceraldehyde 3-phosphate. Sedoheptulose 7-phosphate + D-Glyceraldehyde 3-phosphate <=> D-Erythrose 4-phosphate + D-Fructose 6-phosphate (R08575, EC 2.2.1.2). Catalysed by transaldolase: VPBB_A1081.
3. Sedoheptulose 7-phosphate + D-Glyceraldehyde 3-phosphate <=> D-Ribose 5-phosphate + D-Xylulose 5-phosphate (R01641, EC 2.2.1.1). Catalysed by transketolase: VPBB_2425, VPBB_A1082.
4. D-Xylulose 5-phosphate <=> D-Ribulose 5-phosphate. D-Ribulose 5-phosphate <=> D-Xylulose 5-phosphate (R01529, EC 5.1.3.1). Catalysed by ribulose-phosphate 3-epimerase: VPBB_2599.
5. D-Ribulose 5-phosphate <=> D-Ribose 5-phosphate. D-Ribose 5-phosphate <=> D-Ribulose 5-phosphate (R01056, EC 5.3.1.6). Catalysed by ribose 5-phosphate isomerase A: VPBB_2412.

[Serine biosynthesis, glycerate-3P => serine (module M00020, complete in this genome)]
1. 3-Phospho-D-glycerate <=> 3-Phosphonooxypyruvate. 3-Phospho-D-glycerate + NAD+ <=> 3-Phosphonooxypyruvate + NADH + H+ (R01513, EC 1.1.1.95). Catalysed by D-3-phosphoglycerate dehydrogenase / 2-oxoglutarate reductase: VPBB_1687, VPBB_2413.
2. 3-Phosphonooxypyruvate <=> O-Phospho-L-serine. O-Phospho-L-serine + 2-Oxoglutarate <=> 3-Phosphonooxypyruvate + L-Glutamate (R04173, EC 2.6.1.52). Catalysed by phosphoserine aminotransferase: VPBB_1170.
3. O-Phospho-L-serine => L-Serine. O-Phospho-L-serine + H2O <=> L-Serine + Orthophosphate (R00582, EC 3.1.3.3). Catalysed by phosphoserine phosphatase: VPBB_2257.

[Phenylalanine biosynthesis, chorismate => phenylpyruvate => phenylalanine (module M00024, complete in this genome)]
1. Chorismate <=> Prephenate (R01715, EC 5.4.99.5). Catalysed by chorismate mutase / prephenate dehydratase: VPBB_0528; chorismate mutase / prephenate dehydrogenase: VPBB_0521.
2. Prephenate => Phenylpyruvate. Prephenate <=> Phenylpyruvate + H2O + CO2 (R01373, EC 4.2.1.51, 4.2.1.91). Catalysed by cyclohexadienyl dehydratase: VPBB_2914; chorismate mutase / prephenate dehydratase: VPBB_0528.
3. Phenylpyruvate => L-Phenylalanine. L-Phenylalanine + 2-Oxoglutarate <=> Phenylpyruvate + L-Glutamate (R00694, EC 2.6.1.1, 2.6.1.57, 2.6.1.9). Catalysed by aspartate aminotransferase: VPBB_A0858; histidinol-phosphate aminotransferase: VPBB_1066; aromatic-amino-acid transaminase: VPBB_1741.

[Tyrosine biosynthesis, chorismate => HPP => tyrosine (module M00025, complete in this genome)]
1. Chorismate => Prephenate. Reaction R01715 (VPBB_0528, VPBB_0521), as in step 1 of module M00024.
2. Prephenate => 3-(4-Hydroxyphenyl)pyruvate. Prephenate + NAD+ <=> 3-(4-Hydroxyphenyl)pyruvate + CO2 + NADH + H+ (R01728, EC 1.3.1.12). Catalysed by chorismate mutase / prephenate dehydrogenase: VPBB_0521.
3. 3-(4-Hydroxyphenyl)pyruvate => L-Tyrosine. L-Tyrosine + 2-Oxoglutarate <=> 3-(4-Hydroxyphenyl)pyruvate + L-Glutamate (R00734, EC 2.6.1.1, 2.6.1.57, 2.6.1.9). Catalysed by aspartate aminotransferase: VPBB_A0858; histidinol-phosphate aminotransferase: VPBB_1066; aromatic-amino-acid transaminase: VPBB_1741.

[Citrate cycle, first carbon oxidation, oxaloacetate => 2-oxoglutarate (module M00010, complete in this genome)]
1. Oxaloacetate + Acetyl-CoA => Citrate. Citrate + CoA <=> Acetyl-CoA + H2O + Oxaloacetate (R00351, EC 2.3.3.1, 2.3.3.5). Catalysed by citrate synthase: VPBB_0799; 2-methylcitrate synthase: VPBB_1507.
2. Citrate => Isocitrate. Citrate <=> cis-Aconitate + H2O (R01325, EC 4.2.1.3). Catalysed by aconitate hydratase 2 / 2-methylisocitrate dehydratase: VPBB_2321. Then: Isocitrate <=> cis-Aconitate + H2O (R01900, EC 4.2.1.3). Catalysed by aconitate hydratase 2 / 2-methylisocitrate dehydratase: VPBB_2321. Alternatively: Citrate <=> Isocitrate (R01324, EC 4.2.1.3). Catalysed by aconitate hydratase 2 / 2-methylisocitrate dehydratase: VPBB_2321.
3. Isocitrate => 2-Oxoglutarate. Isocitrate + NADP+ <=> Oxalosuccinate + NADPH + H+ (R01899, EC 1.1.1.42). Catalysed by isocitrate dehydrogenase: VPBB_0962. Then: Oxalosuccinate <=> 2-Oxoglutarate + CO2 (R00268, EC 1.1.1.42). Catalysed by isocitrate dehydrogenase: VPBB_0962. Alternatively: Isocitrate + NADP+ <=> 2-Oxoglutarate + CO2 + NADPH + H+ (R00267, EC 1.1.1.42). Catalysed by isocitrate dehydrogenase: VPBB_0962.

[Arginine biosynthesis, ornithine => arginine (module M00844, complete in this genome)]
1. Carbamoyl phosphate + L-Ornithine => L-Citrulline. Carbamoyl phosphate + L-Ornithine <=> Orthophosphate + L-Citrulline (R01398, EC 2.1.3.3). Catalysed by ornithine carbamoyltransferase: VPBB_2473.
2. L-Citrulline + L-Aspartate => N-(L-Arginino)succinate. ATP + L-Citrulline + L-Aspartate <=> AMP + Diphosphate + N-(L-Arginino)succinate (R01954, EC 6.3.4.5). Catalysed by argininosuccinate synthase: VPBB_2614.
3. N-(L-Arginino)succinate => L-Arginine + Fumarate. N-(L-Arginino)succinate <=> Fumarate + L-Arginine (R01086, EC 4.3.2.1). Catalysed by argininosuccinate lyase / amino-acid N-acetyltransferase: VPBB_2613.

[Cysteine biosynthesis, serine => cysteine (module M00021, complete in this genome)]
1. L-Serine => O-Acetyl-L-serine. L-Serine + Acetyl-CoA <=> O-Acetyl-L-serine + CoA (R00586, EC 2.3.1.30). Catalysed by serine O-acetyltransferase: VPBB_2684.
2. O-Acetyl-L-serine + Hydrogen sulfide => L-Cysteine. O-Acetyl-L-serine + Hydrogen sulfide <=> L-Cysteine + Acetate (R00897, EC 2.5.1.47). Catalysed by cysteine synthase: VPBB_0760, VPBB_0903.

[Isoleucine biosynthesis, pyruvate => 2-oxobutanoate (module M00535, partly present)]
1. Pyruvate => (R)-2-Methylmalate. Reaction R07399. No gene is listed for this step.
2. (R)-2-Methylmalate => 2-Methylmaleate. (R)-2-Methylmalate <=> 2-Methylmaleate + H2O (R03896, EC 4.2.1.35). Catalysed by 3-isopropylmalate/(R)-2-methylmalate dehydratase large subunit: VPBB_0352; 3-isopropylmalate/(R)-2-methylmalate dehydratase small subunit: VPBB_0351.
3. 2-Methylmaleate => D-erythro-3-Methylmalate. 2-Methylmaleate + H2O <=> D-erythro-3-Methylmalate (R03898, EC 4.2.1.35). Catalysed by 3-isopropylmalate/(R)-2-methylmalate dehydratase large subunit: VPBB_0352; 3-isopropylmalate/(R)-2-methylmalate dehydratase small subunit: VPBB_0351.
4. D-erythro-3-Methylmalate => 2-Oxobutanoate. 2-Oxobutanoate + CO2 + NADH + H+ <=> D-erythro-3-Methylmalate + NAD+ (R00994, EC 1.1.1.85). Catalysed by 3-isopropylmalate dehydrogenase: VPBB_0353.

[Cysteine biosynthesis, methionine => cysteine (module M00609, partly present)]
1. L-Methionine => S-Adenosyl-L-methionine. Orthophosphate + Diphosphate + S-Adenosyl-L-methionine <=> ATP + L-Methionine + H2O (R00177, EC 2.5.1.6). Catalysed by S-adenosylmethionine synthetase: VPBB_2426.
2. S-Adenosyl-L-methionine => S-Adenosyl-L-homocysteine. Reaction R10404. No gene is listed for this step.
3. S-Adenosyl-L-homocysteine => S-Ribosyl-L-homocysteine. S-Adenosyl-L-homocysteine + H2O <=> S-Ribosyl-L-homocysteine + Adenine (R00194, EC 3.2.2.9). Catalysed by adenosylhomocysteine nucleosidase: VPBB_0458, VPBB_A0993.
4. S-Ribosyl-L-homocysteine => L-Homocysteine. S-Ribosyl-L-homocysteine <=> (S)-4,5-Dihydroxypentane-2,3-dione + L-Homocysteine (R01291, EC 4.4.1.21). Catalysed by S-ribosylhomocysteine lyase: VPBB_2359.
5. L-Homocysteine => L-Cystathionine. Reaction R10305. No gene is listed for this step.
6. L-Cystathionine => L-Cysteine. Reaction R01001. No gene is listed for this step.

[Formaldehyde assimilation, ribulose monophosphate pathway (module M00345, partly present)]
1. D-Ribulose 5-phosphate + Formaldehyde <=> D-arabino-Hex-3-ulose 6-phosphate. Reaction R05338. No gene is listed for this step.
2. D-arabino-Hex-3-ulose 6-phosphate <=> D-Fructose 6-phosphate. Reaction R05339. No gene is listed for this step.
3. D-Fructose 6-phosphate <=> D-Fructose 1,6-bisphosphate. ATP + D-Fructose 6-phosphate <=> ADP + D-Fructose 1,6-bisphosphate (R00756, EC 2.7.1.11). Catalysed by 6-phosphofructokinase 1: VPBB_2705.
4. D-Fructose 1,6-bisphosphate <=> D-Glyceraldehyde 3-phosphate. D-Fructose 1,6-bisphosphate <=> Glycerone phosphate + D-Glyceraldehyde 3-phosphate (R01068, EC 4.1.2.13). Catalysed by fructose-bisphosphate aldolase, class II: VPBB_2419.

[Proline biosynthesis, glutamate => proline (module M00015, partly present)]
1. L-Glutamate => L-Glutamyl 5-phosphate. ATP + L-Glutamate <=> ADP + L-Glutamyl 5-phosphate (R00239, EC 2.7.2.11). Catalysed by glutamate 5-kinase: VPBB_0646.
2. L-Glutamyl 5-phosphate => L-Glutamate 5-semialdehyde. Reaction R03313. No gene is listed for this step.
3. L-Glutamate 5-semialdehyde => (S)-1-Pyrroline-5-carboxylate. L-Glutamate 5-semialdehyde <=> (S)-1-Pyrroline-5-carboxylate + H2O (R03314). Non-enzymatic.
4. (S)-1-Pyrroline-5-carboxylate => L-Proline. L-Proline + NADP+ <=> (S)-1-Pyrroline-5-carboxylate + NADPH + H+ (R01251, EC 1.5.1.2). Catalysed by pyrroline-5-carboxylate reductase: VPBB_2437.

[Further reactions]
N-Acetyl-L-citrulline => L-Citrulline. N-Acetyl-L-citrulline + H2O <=> Acetate + L-Citrulline (R09107, EC 3.5.1.16). Catalysed by acetylornithine deacetylase: VPBB_2617.
L-Threonine => 2-Oxobutanoate. L-Threonine <=> 2-Oxobutanoate + Ammonia (R00996, EC 4.3.1.19). Catalysed by threonine dehydratase: VPBB_2911.
O-Phospho-L-homoserine => L-Threonine. O-Phospho-L-homoserine + H2O <=> L-Threonine + Orthophosphate (R01466, EC 4.2.3.1). Catalysed by threonine synthase: VPBB_0474.
Prephenate => L-Arogenate. Oxaloacetate + L-Arogenate <=> L-Aspartate + Prephenate (R01731, EC 2.6.1.57). Catalysed by aromatic-amino-acid transaminase: VPBB_1741.
L-Arogenate => L-Phenylalanine. L-Arogenate <=> L-Phenylalanine + H2O + CO2 (R00691, EC 4.2.1.51, 4.2.1.91). Catalysed by cyclohexadienyl dehydratase: VPBB_2914; chorismate mutase / prephenate dehydratase: VPBB_0528.
D-Ribose 5-phosphate => 5-Phospho-alpha-D-ribose 1-diphosphate. ATP + D-Ribose 5-phosphate <=> AMP + 5-Phospho-alpha-D-ribose 1-diphosphate (R01049, EC 2.7.6.1). Catalysed by ribose-phosphate pyrophosphokinase: VPBB_0708.
L-Aspartate 4-semialdehyde => L-2,4-Diaminobutanoate. L-Glutamate + L-Aspartate 4-semialdehyde <=> 2-Oxoglutarate + L-2,4-Diaminobutanoate (R06977, EC 2.6.1.76). Catalysed by diaminobutyrate-2-oxoglutarate transaminase: VPBB_1580, VPBB_1784.
3-Methyl-2-oxobutanoic acid => alpha-Isopropylmalate. alpha-Isopropylmalate + CoA <=> Acetyl-CoA + 3-Methyl-2-oxobutanoic acid + H2O (R01213, EC 2.3.3.13). Catalysed by 2-isopropylmalate synthase: VPBB_0354.
alpha-Isopropylmalate => (2R,3S)-3-Isopropylmalate. (2R,3S)-3-Isopropylmalate <=> alpha-Isopropylmalate (R10170, EC 4.2.1.33). Catalysed by 3-isopropylmalate/(R)-2-methylmalate dehydratase large subunit: VPBB_0352; 3-isopropylmalate/(R)-2-methylmalate dehydratase small subunit: VPBB_0351.
(2R,3S)-3-Isopropylmalate => 4-Methyl-2-oxopentanoate. (2R,3S)-3-Isopropylmalate + NAD+ <=> 4-Methyl-2-oxopentanoate + CO2 + NADH + H+ (R10052, EC 1.1.1.85). Catalysed by 3-isopropylmalate dehydrogenase: VPBB_0353.
L-Aspartate <=> Oxaloacetate. L-Aspartate + 2-Oxoglutarate <=> Oxaloacetate + L-Glutamate (R00355, EC 2.6.1.1). Catalysed by aspartate aminotransferase: VPBB_A0858.
L-Aspartate => L-Asparagine. ATP + L-Aspartate + L-Glutamine + H2O <=> AMP + Diphosphate + L-Asparagine + L-Glutamate (R00578, EC 6.3.5.4). Catalysed by asparagine synthase (glutamine-hydrolysing): VPBB_0784.
L-Glutamate => L-Glutamine. ATP + L-Glutamate + Ammonia <=> ADP + Orthophosphate + L-Glutamine (R00253, EC 6.3.1.2). Catalysed by glutamine synthetase: VPBB_0111.
L-Glutamine => L-Glutamate. 2 L-Glutamate + NADP+ <=> L-Glutamine + 2-Oxoglutarate + NADPH + H+ (R00114, EC 1.4.1.13). Catalysed by glutamate synthase (NADPH) large chain: VPBB_0461, VPBB_0463; glutamate synthase (NADPH) small chain: VPBB_0460, VPBB_0462, VPBB_1125.
L-Threonine <=> Glycine. L-Threonine <=> Glycine + Acetaldehyde (R00751, EC 4.1.2.48). Catalysed by threonine aldolase: VPBB_A0920.
Glycine <=> L-Serine. 5,10-Methylenetetrahydrofolate + Glycine + H2O <=> Tetrahydrofolate + L-Serine (R00945, EC 2.1.2.1). Catalysed by glycine hydroxymethyltransferase: VPBB_0686, VPBB_A0750.
L-Serine => Pyruvate. L-Serine <=> Pyruvate + Ammonia (R00220, EC 4.3.1.17, 4.3.1.19). Catalysed by L-serine dehydratase: VPBB_1731, VPBB_A0234; threonine dehydratase: VPBB_2911.
2-Oxoglutarate <=> L-Glutamate. L-Alanine + 2-Oxoglutarate <=> Pyruvate + L-Glutamate (R00258, EC 2.6.1.2). Catalysed by alanine-synthesizing transaminase: VPBB_0885.
(S)-1-Pyrroline-5-carboxylate => L-Proline. L-Proline + NAD+ <=> (S)-1-Pyrroline-5-carboxylate + NADH + H+ (R01248, EC 1.5.1.2). Catalysed by pyrroline-5-carboxylate reductase: VPBB_2437.
O-Phospho-L-serine => L-Cysteine. O-Phospho-L-serine + Hydrogen sulfide <=> L-Cysteine + Orthophosphate (R07274, EC 2.5.1.47). Catalysed by cysteine synthase: VPBB_0760, VPBB_0903.
L-Phenylalanine => L-Tyrosine. Tetrahydrobiopterin + L-Phenylalanine + Oxygen <=> Dihydrobiopterin + L-Tyrosine + H2O (R01795, EC 1.14.16.1). Catalysed by phenylalanine-4-hydroxylase: VPBB_A0526.
L-Histidinol => L-Histidine. L-Histidinol + 2 NAD+ + H2O <=> L-Histidine + 2 NADH + 2 H+ (R01158, EC 1.1.1.23). Catalysed by histidinol dehydrogenase: VPBB_1065.
L-Leucine <=> 4-Methyl-2-oxopentanoate. L-Leucine + 2-Oxoglutarate <=> 4-Methyl-2-oxopentanoate + L-Glutamate (R01090, EC 2.6.1.42). Catalysed by branched-chain amino acid aminotransferase: VPBB_2909.

[Modules complete in this genome]
Valine/isoleucine biosynthesis, pyruvate => valine / 2-oxobutanoate => isoleucine (M00019)
Serine biosynthesis, glycerate-3P => serine (M00020)
Cysteine biosynthesis, serine => cysteine (M00021)
Shikimate pathway, phosphoenolpyruvate + erythrose-4P => chorismate (M00022)
Tryptophan biosynthesis, chorismate => tryptophan (M00023)
Phenylalanine biosynthesis, chorismate => phenylpyruvate => phenylalanine (M00024)
Tyrosine biosynthesis, chorismate => HPP => tyrosine (M00025)
Histidine biosynthesis, PRPP => histidine (M00026)
Ornithine biosynthesis, glutamate => ornithine (M00028)
Ectoine biosynthesis, aspartate => ectoine (M00033)
Citrate cycle, first carbon oxidation, oxaloacetate => 2-oxoglutarate (M00010)
Glycolysis, core module involving three-carbon compounds (M00002)
PRPP biosynthesis, ribose-5P => PRPP (M00005)
Pentose phosphate pathway, non-oxidative phase, fructose-6P => ribose-5P (M00007)
Lysine biosynthesis, succinyl-DAP pathway, aspartate => lysine (M00016)
Methionine biosynthesis, aspartate => homoserine => methionine (M00017)
Threonine biosynthesis, aspartate => homoserine => threonine (M00018)
Isoleucine biosynthesis, threonine => 2-oxobutanoate => isoleucine (M00570)
Leucine biosynthesis, 2-oxoisovalerate => 2-oxoisocaproate (M00432)
Arginine biosynthesis, ornithine => arginine (M00844)
